Urea cycle in Limosilactobacillus reuteri MM2-3
Subsystem of Lactobacillus_reuteri_MM2_3_ (opencobra/cobratoolbox), a genome-scale metabolic model of Limosilactobacillus reuteri MM2-3. It holds 3 reactions and 3 genes.

1. Acetylornithine deacetylase, reversible (ACODAr)
   N(2)-acetyl-L-ornithine + H2O <-> acetate + Ornithine  (cytosol)
   Genes: 585517.3.peg.1196 or 585517.3.peg.1577

2. ornithine carbamoyltransferase (OCBT), EC 2.1.3.3
   Carbamoyl phosphate + Ornithine <-> L-citrulline + H+ + phosphate  (cytosol)
   Genes: 585517.3.peg.1142

3. L-Glutamate 5-Semialdehyde Dehydratase (Spontaneous) (G5SADs)
   L-Glutamate 5-semialdehyde -> 1-Pyrroline-5-carboxylate + H2O + H+  (cytosol)